AGORA2 Salmonella enterica subsp enterica serovar Typhimurium str SL1344: Fatty acid synthesis
Organism: Salmonella enterica subsp enterica serovar Typhimurium str SL1344
131 reactions and 11 genes.

1. 2-methylpropionyl-ACPmalonyl-[acyl-carrier-protein] C-acyltransferase (decarboxylating) (3OAS2M3), EC 2.3.1.41
   2-methylpropionyl-ACP,isobutyryl-ACP + proton + Malonyl-[acyl-carrier protein] → 4-methyl-3-oxo-pentanoyl-ACP + acyl carrier protein + Carbon dioxide  (cytosol)
   Genes: SL1344_RS05885 and SL1344_RS05905
   MetaNetX MNXR47568

2. 4-methyl-3-oxo-pentanoyl-ACPNADP+ oxidoreductase (3OAR4M5), EC 1.1.1.100
   4-methyl-3-oxo-pentanoyl-ACP + proton + Nicotinamide adenine dinucleotide phosphate - reduced ⇌ 4-methyl-3-hydroxy-pentanoyl-ACP + Nicotinamide adenine dinucleotide phosphate  (cytosol)
   Genes: SL1344_RS05895
   MetaNetX MNXR27684

3. 3-methylbutanoyl-ACPmalonyl-[acyl-carrier-protein] C-acyltransferase (decarboxylating) (3OAS3M4), EC 2.3.1.41
   3-methylbutanoyl-ACP,isovaleryl-ACP + proton + Malonyl-[acyl-carrier protein] → 5-methyl-3-oxo-hexanoyl-ACP + acyl carrier protein + Carbon dioxide  (cytosol)
   Genes: SL1344_RS05905 and SL1344_RS05885
   MetaNetX MNXR47561

4. 5-methyl-3-oxo-hexanoyl-ACPNADP+ oxidoreductase (3OAR5M6), EC 1.1.1.100
   5-methyl-3-oxo-hexanoyl-ACP + proton + Nicotinamide adenine dinucleotide phosphate - reduced ⇌ 5-methyl-3-hydroxy-hexanoyl-ACP + Nicotinamide adenine dinucleotide phosphate  (cytosol)
   Genes: SL1344_RS05895
   MetaNetX MNXR27659

5. 5-methyl-3-hydroxy-hexanoyl-ACP hydro-lyase (3HAD5M6), EC 4.2.1.59
   5-methyl-3-hydroxy-hexanoyl-ACP → 5-methyl-trans-hex-2-enoyl-ACP + Water  (cytosol)
   MetaNetX MNXR27660

6. 5-methyl-trans-hex-2-enoyl-ACPNAD+ oxidoreductase (A-specific) (EAR5M6x), EC 1.3.1.9
   5-methyl-trans-hex-2-enoyl-ACP + proton + Nicotinamide adenine dinucleotide - reduced → 5-methyl-hexanoyl-ACP + Nicotinamide adenine dinucleotide  (cytosol)
   Genes: SL1344_RS08490
   MetaNetX MNXR27713

7. 5-methyl-hexanoyl-ACPmalonyl-[acyl-carrier-protein] C-acyltransferase (decarboxylating) (3OAS5M6), EC 2.3.1.41
   5-methyl-hexanoyl-ACP + proton + Malonyl-[acyl-carrier protein] → 7-methyl-3-oxo-octanoyl-ACP + acyl carrier protein + Carbon dioxide  (cytosol)
   Genes: SL1344_RS05885 and SL1344_RS05905
   MetaNetX MNXR47562

8. 7-methyl-3-oxo-octanoyl-ACPNADP+ oxidoreductase (3OAR7M8), EC 1.1.1.100
   7-methyl-3-oxo-octanoyl-ACP + proton + Nicotinamide adenine dinucleotide phosphate - reduced ⇌ 7-methyl-3-hydroxy-octanoyl-ACP + Nicotinamide adenine dinucleotide phosphate  (cytosol)
   Genes: SL1344_RS05895
   MetaNetX MNXR27663

9. 7-methyl-3-hydroxy-octanoyl-ACP hydro-lyase (3HAD7M8), EC 4.2.1.59
   7-methyl-3-hydroxy-octanoyl-ACP → 7-methyl-trans-oct-2-enoyl-ACP + Water  (cytosol)
   MetaNetX MNXR27664

10. 7-methyl-trans-oct-2-enoyl-ACPNAD+ oxidoreductase (A-specific) (EAR7M8x), EC 1.3.1.9
   7-methyl-trans-oct-2-enoyl-ACP + proton + Nicotinamide adenine dinucleotide - reduced → 7-methyl-octanoyl-ACP + Nicotinamide adenine dinucleotide  (cytosol)
   Genes: SL1344_RS08490
   MetaNetX MNXR27714

11. 7-methyl-octanoyl-ACPmalonyl-[acyl-carrier-protein] C-acyltransferase (decarboxylating) (3OAS7M8), EC 2.3.1.41
   7-methyl-octanoyl-ACP + proton + Malonyl-[acyl-carrier protein] → 9-methyl-3-oxo-decanoyl-ACP + acyl carrier protein + Carbon dioxide  (cytosol)
   Genes: SL1344_RS05905 and SL1344_RS05885
   MetaNetX MNXR47563

12. 9-methyl-3-oxo-decanoyl-ACPNADP+ oxidoreductase (3OAR9M10), EC 1.1.1.100
   9-methyl-3-oxo-decanoyl-ACP + proton + Nicotinamide adenine dinucleotide phosphate - reduced ⇌ 9-methyl-3-hydroxy-decanoyl-ACP + Nicotinamide adenine dinucleotide phosphate  (cytosol)
   Genes: SL1344_RS05895
   MetaNetX MNXR27667

13. 9-methyl-3-hydroxy-decanoyl-ACP hydro-lyase (3HAD9M10), EC 4.2.1.59
   9-methyl-3-hydroxy-decanoyl-ACP → 9-methyl-trans-dec-2-enoyl-ACP + Water  (cytosol)
   MetaNetX MNXR27668

14. 9-methyl-trans-dec-2-enoyl-ACPNAD+ oxidoreductase (A-specific) (EAR9M10x), EC 1.3.1.9
   9-methyl-trans-dec-2-enoyl-ACP + proton + Nicotinamide adenine dinucleotide - reduced → 9-methyl-decanoyl-ACP + Nicotinamide adenine dinucleotide  (cytosol)
   Genes: SL1344_RS08490
   MetaNetX MNXR27715

15. 9-methyl-decanoyl-ACPmalonyl-[acyl-carrier-protein] C-acyltransferase (decarboxylating) (3OAS9M10), EC 2.3.1.41
   9-methyl-decanoyl-ACP + proton + Malonyl-[acyl-carrier protein] → 11-methyl-3-oxo-dodecanoyl-ACP + acyl carrier protein + Carbon dioxide  (cytosol)
   Genes: SL1344_RS05885 and SL1344_RS05905
   MetaNetX MNXR47564

16. 11-methyl-3-oxo-dodecanoyl-ACPNADP+ oxidoreductase (3OAR11M12), EC 1.1.1.100
   11-methyl-3-oxo-dodecanoyl-ACP + proton + Nicotinamide adenine dinucleotide phosphate - reduced ⇌ 11-methyl-3-hydroxy-dodecanoyl-ACP + Nicotinamide adenine dinucleotide phosphate  (cytosol)
   Genes: SL1344_RS05895
   MetaNetX MNXR27671

17. 11-methyl-3-hydroxy-dodecanoyl-ACP hydro-lyase (3HAD11M12), EC 4.2.1.59
   11-methyl-3-hydroxy-dodecanoyl-ACP → 11-methyl-trans-dodec-2-enoyl-ACP + Water  (cytosol)
   MetaNetX MNXR27672

18. 11-methyl-trans-dodec-2-enoyl-ACPNAD+ oxidoreductase (A-specific) (EAR11M12x), EC 1.3.1.9
   11-methyl-trans-dodec-2-enoyl-ACP + proton + Nicotinamide adenine dinucleotide - reduced → 11-methyl-dodecanoyl-ACP + Nicotinamide adenine dinucleotide  (cytosol)
   Genes: SL1344_RS08490
   MetaNetX MNXR27716

19. 11-methyl-dodecanoyl-ACPmalonyl-[acyl-carrier-protein] C-acyltransferase (decarboxylating) (3OAS11M12), EC 2.3.1.41
   11-methyl-dodecanoyl-ACP + proton + Malonyl-[acyl-carrier protein] → 13-methyl-3-oxo-tetra-decanoyl-ACP + acyl carrier protein + Carbon dioxide  (cytosol)
   Genes: SL1344_RS05885 and SL1344_RS05905
   MetaNetX MNXR47565

20. 13-methyl-3-oxo-tetra-decanoyl-ACPNADP+ oxidoreductase (3OAR13M14), EC 1.1.1.100
   13-methyl-3-oxo-tetra-decanoyl-ACP + proton + Nicotinamide adenine dinucleotide phosphate - reduced ⇌ 13-methyl-3-hydroxy-tetra-decanoyl-ACP + Nicotinamide adenine dinucleotide phosphate  (cytosol)
   Genes: SL1344_RS05895
   MetaNetX MNXR27675

21. 13-methyl-3-hydroxy-tetra-decanoyl-ACP hydro-lyase (3HAD13M14), EC 4.2.1.59
   13-methyl-3-hydroxy-tetra-decanoyl-ACP → 13-methyl-trans-tetra-dec-2-enoyl-ACP + Water  (cytosol)
   MetaNetX MNXR27676

22. 13-methyl-trans-tetra-dec-2-enoyl-ACPNAD+ oxidoreductase (A-specific) (EAR13M14x), EC 1.3.1.9
   13-methyl-trans-tetra-dec-2-enoyl-ACP + proton + Nicotinamide adenine dinucleotide - reduced → 13-methyl-tetra-decanoyl-ACP + Nicotinamide adenine dinucleotide  (cytosol)
   Genes: SL1344_RS08490
   MetaNetX MNXR27717

23. 13-methyl-tetra-decanoyl-ACPmalonyl-[acyl-carrier-protein] C-acyltransferase (decarboxylating) (3OAS13M14), EC 2.3.1.41
   13-methyl-tetra-decanoyl-ACP + proton + Malonyl-[acyl-carrier protein] → 15-methyl-3-oxo-hexa-decanoyl-ACP + acyl carrier protein + Carbon dioxide  (cytosol)
   Genes: SL1344_RS05885 and SL1344_RS05905
   MetaNetX MNXR47566

24. 15-methyl-3-oxo-hexa-decanoyl-ACPNADP+ oxidoreductase (3OAR15M16), EC 1.1.1.100
   15-methyl-3-oxo-hexa-decanoyl-ACP + proton + Nicotinamide adenine dinucleotide phosphate - reduced ⇌ 15-methyl-3-hydroxy-hexa-decanoyl-ACP + Nicotinamide adenine dinucleotide phosphate  (cytosol)
   Genes: SL1344_RS05895
   MetaNetX MNXR27679

25. 15-methyl-3-hydroxy-hexa-decanoyl-ACP hydro-lyase (3HAD15M16), EC 4.2.1.59
   15-methyl-3-hydroxy-hexa-decanoyl-ACP → 15-methyl-trans-hexa-dec-2-enoyl-ACP + Water  (cytosol)
   MetaNetX MNXR27680

26. 15-methyl-trans-hexa-dec-2-enoyl-ACPNAD+ oxidoreductase (A-specific) (EAR15M16x), EC 1.3.1.9
   15-methyl-trans-hexa-dec-2-enoyl-ACP + proton + Nicotinamide adenine dinucleotide - reduced → 15-methyl-hexa-decanoyl-ACP + Nicotinamide adenine dinucleotide  (cytosol)
   Genes: SL1344_RS08490
   MetaNetX MNXR27718

27. 4-methyl-3-oxo-hexanoyl-ACPmalonyl-[acyl-carrier-protein] C-acyltransferase (decarboxylating) (3OAS4M3O6), EC 2.3.1.41
   2-methylbutanoyl-ACP,2-methylbutyryl-ACP + proton + Malonyl-[acyl-carrier protein] → 4-methyl-3-oxo-hexanoyl-ACP + acyl carrier protein + Carbon dioxide  (cytosol)
   Genes: SL1344_RS05905 and SL1344_RS05885
   MetaNetX MNXR47554

28. 4-methyl-3-oxo-hexanoyl-ACPNADP+ oxidoreductase (3OAR4M6), EC 1.1.1.100
   4-methyl-3-oxo-hexanoyl-ACP + proton + Nicotinamide adenine dinucleotide phosphate - reduced ⇌ 4-methyl-3-hydroxy-hexanoyl-ACP + Nicotinamide adenine dinucleotide phosphate  (cytosol)
   Genes: SL1344_RS05895
   MetaNetX MNXR27634

29. 4-methyl-3-hydroxy-hexanoyl-ACP hydro-lyase (3HAD4M6), EC 4.2.1.59
   4-methyl-3-hydroxy-hexanoyl-ACP → 4-methyl-trans-hex-2-enoyl-ACP + Water  (cytosol)
   MetaNetX MNXR27635

30. 4-methyl-trans-hex-2-enoyl-ACPNAD+ oxidoreductase (A-specific) (EAR4M6x), EC 1.3.1.9
   4-methyl-trans-hex-2-enoyl-ACP + proton + Nicotinamide adenine dinucleotide - reduced → 4-methyl-hexanoyl-ACP + Nicotinamide adenine dinucleotide  (cytosol)
   Genes: SL1344_RS08490
   MetaNetX MNXR27707

31. 4-methyl-hexanoyl-ACPmalonyl-[acyl-carrier-protein] C-acyltransferase (decarboxylating) (3OAS4M6), EC 2.3.1.41
   4-methyl-hexanoyl-ACP + proton + Malonyl-[acyl-carrier protein] → 6-methyl-3-oxo-octanoyl-ACP + acyl carrier protein + Carbon dioxide  (cytosol)
   Genes: SL1344_RS05905 and SL1344_RS05885
   MetaNetX MNXR47555

32. 6-methyl-3-oxo-octanoyl-ACPNADP+ oxidoreductase (3OAR6M8), EC 1.1.1.100
   6-methyl-3-oxo-octanoyl-ACP + proton + Nicotinamide adenine dinucleotide phosphate - reduced ⇌ 6-methyl-3-hydroxy-octanoyl-ACP + Nicotinamide adenine dinucleotide phosphate  (cytosol)
   Genes: SL1344_RS05895
   MetaNetX MNXR27638

33. 6-methyl-3-hydroxy-octanoyl-ACP hydro-lyase (3HAD6M8), EC 4.2.1.59
   6-methyl-3-hydroxy-octanoyl-ACP → 6-methyl-trans-oct-2-enoyl-ACP + Water  (cytosol)
   MetaNetX MNXR27639

34. 6-methyl-trans-oct-2-enoyl-ACPNAD+ oxidoreductase (A-specific) (EAR6M8x), EC 1.3.1.9
   6-methyl-trans-oct-2-enoyl-ACP + proton + Nicotinamide adenine dinucleotide - reduced → 6-methyl-octanoyl-ACP + Nicotinamide adenine dinucleotide  (cytosol)
   Genes: SL1344_RS08490
   MetaNetX MNXR27708

35. 6-methyl-octanoyl-ACPmalonyl-[acyl-carrier-protein] C-acyltransferase (decarboxylating) (3OAS6M8), EC 2.3.1.41
   6-methyl-octanoyl-ACP + proton + Malonyl-[acyl-carrier protein] → 8-methyl-3-oxo-decanoyl-ACP + acyl carrier protein + Carbon dioxide  (cytosol)
   Genes: SL1344_RS05885 and SL1344_RS05905
   MetaNetX MNXR47556

36. 8-methyl-3-oxo-decanoyl-ACPNADP+ oxidoreductase (3OAR8M10), EC 1.1.1.100
   8-methyl-3-oxo-decanoyl-ACP + proton + Nicotinamide adenine dinucleotide phosphate - reduced ⇌ 8-methyl-3-hydroxy-decanoyl-ACP + Nicotinamide adenine dinucleotide phosphate  (cytosol)
   Genes: SL1344_RS05895
   MetaNetX MNXR27642

37. 8-methyl-3-hydroxy-decanoyl-ACP hydro-lyase (3HAD8M10), EC 4.2.1.59
   8-methyl-3-hydroxy-decanoyl-ACP → 8-methyl-trans-dec-2-enoyl-ACP + Water  (cytosol)
   MetaNetX MNXR27643

38. 8-methyl-trans-dec-2-enoyl-ACPNAD+ oxidoreductase (A-specific) (EAR8M10x), EC 1.3.1.9
   8-methyl-trans-dec-2-enoyl-ACP + proton + Nicotinamide adenine dinucleotide - reduced → 8-methyl-decanoyl-ACP + Nicotinamide adenine dinucleotide  (cytosol)
   Genes: SL1344_RS08490
   MetaNetX MNXR27709

39. 8-methyl-decanoyl-ACPmalonyl-[acyl-carrier-protein] C-acyltransferase (decarboxylating) (3OAS8M10), EC 2.3.1.41
   8-methyl-decanoyl-ACP + proton + Malonyl-[acyl-carrier protein] → 10-methyl-3-oxo-dodecanoyl-ACP + acyl carrier protein + Carbon dioxide  (cytosol)
   Genes: SL1344_RS05885 and SL1344_RS05905
   MetaNetX MNXR47557

40. 10-methyl-3-oxo-dodecanoyl-ACPNADP+ oxidoreductase (3OAR10M12), EC 1.1.1.100
   10-methyl-3-oxo-dodecanoyl-ACP + proton + Nicotinamide adenine dinucleotide phosphate - reduced ⇌ 10-methyl-3-hydroxy-dodecanoyl-ACP + Nicotinamide adenine dinucleotide phosphate  (cytosol)
   Genes: SL1344_RS05895
   MetaNetX MNXR27646

41. 10-methyl-3-hydroxy-dodecanoyl-ACP hydro-lyase (3HAD10M12), EC 4.2.1.59
   10-methyl-3-hydroxy-dodecanoyl-ACP → 10-methyl-trans-dodec-2-enoyl-ACP + Water  (cytosol)
   MetaNetX MNXR27647

42. 10-methyl-trans-dodec-2-enoyl-ACPNAD+ oxidoreductase (A-specific) (EAR10M12x), EC 1.3.1.9
   10-methyl-trans-dodec-2-enoyl-ACP + proton + Nicotinamide adenine dinucleotide - reduced → 10-methyl-dodecanoyl-ACP + Nicotinamide adenine dinucleotide  (cytosol)
   Genes: SL1344_RS08490
   MetaNetX MNXR27710

43. 10-methyl-dodecanoyl-ACPmalonyl-[acyl-carrier-protein] C-acyltransferase (decarboxylating) (3OAS10M12), EC 2.3.1.41
   10-methyl-dodecanoyl-ACP + proton + Malonyl-[acyl-carrier protein] → 12-methyl-3-oxo-tetra-decanoyl-ACP + acyl carrier protein + Carbon dioxide  (cytosol)
   Genes: SL1344_RS05905 and SL1344_RS05885
   MetaNetX MNXR47558

44. 12-methyl-3-oxo-tetra-decanoyl-ACPNADP+ oxidoreductase (3OAR12M14), EC 1.1.1.100
   12-methyl-3-oxo-tetra-decanoyl-ACP + proton + Nicotinamide adenine dinucleotide phosphate - reduced ⇌ 12-methyl-3-hydroxy-tetra-decanoyl-ACP + Nicotinamide adenine dinucleotide phosphate  (cytosol)
   Genes: SL1344_RS05895
   MetaNetX MNXR27650

45. 12-methyl-3-hydroxy-tetra-decanoyl-ACP hydro-lyase (3HAD12M14), EC 4.2.1.59
   12-methyl-3-hydroxy-tetra-decanoyl-ACP → 12-methyl-trans-tetra-dec-2-enoyl-ACP + Water  (cytosol)
   MetaNetX MNXR27651

46. 12-methyl-trans-tetra-dec-2-enoyl-ACPNAD+ oxidoreductase (A-specific) (EAR12M14x), EC 1.3.1.9
   12-methyl-trans-tetra-dec-2-enoyl-ACP + proton + Nicotinamide adenine dinucleotide - reduced → 12-methyl-tetra-decanoyl-ACP + Nicotinamide adenine dinucleotide  (cytosol)
   Genes: SL1344_RS08490
   MetaNetX MNXR27711

47. 12-methyl-tetra-decanoyl-ACPmalonyl-[acyl-carrier-protein] C-acyltransferase (decarboxylating) (3OAS12M14), EC 2.3.1.41
   12-methyl-tetra-decanoyl-ACP + proton + Malonyl-[acyl-carrier protein] → 14-methyl-3-oxo-hexa-decanoyl-ACP + acyl carrier protein + Carbon dioxide  (cytosol)
   Genes: SL1344_RS05905 and SL1344_RS05885
   MetaNetX MNXR47559

48. 14-methyl-3-oxo-hexa-decanoyl-ACPNADP+ oxidoreductase (3OAR14M16), EC 1.1.1.100
   14-methyl-3-oxo-hexa-decanoyl-ACP + proton + Nicotinamide adenine dinucleotide phosphate - reduced ⇌ 14-methyl-3-hydroxy-hexa-decanoyl-ACP + Nicotinamide adenine dinucleotide phosphate  (cytosol)
   Genes: SL1344_RS05895
   MetaNetX MNXR27654

49. 14-methyl-3-hydroxy-hexa-decanoyl-ACP hydro-lyase (3HAD14M16), EC 4.2.1.59
   14-methyl-3-hydroxy-hexa-decanoyl-ACP → 14-methyl-trans-hexa-dec-2-enoyl-ACP + Water  (cytosol)
   MetaNetX MNXR27655

50. 14-methyl-trans-hexa-dec-2-enoyl-ACPNAD+ oxidoreductase (A-specific) (EAR14M16x), EC 1.3.1.9
   14-methyl-trans-hexa-dec-2-enoyl-ACP + proton + Nicotinamide adenine dinucleotide - reduced → 14-methyl-hexa-decanoyl-ACP + Nicotinamide adenine dinucleotide  (cytosol)
   Genes: SL1344_RS08490
   MetaNetX MNXR27712

51. 10-methyl-trans-undec-2-enoyl-ACPNAD+ oxidoreductase (A-specific) (EAR10M11x), EC 1.3.1.9
   10-methyl-trans-undec-2-enoyl-ACP + proton + Nicotinamide adenine dinucleotide - reduced → 10-methyl-undecanoyl-ACP + Nicotinamide adenine dinucleotide  (cytosol)
   Genes: SL1344_RS08490
   MetaNetX MNXR27722

52. 10-methyl-undecanoyl-ACPmalonyl-[acyl-carrier-protein] C-acyltransferase (decarboxylating) (3OAS10M11), EC 2.3.1.41
   10-methyl-undecanoyl-ACP + proton + Malonyl-[acyl-carrier protein] → 12-methyl-3-oxo-tridecanoyl-ACP + acyl carrier protein + Carbon dioxide  (cytosol)
   Genes: SL1344_RS05885 and SL1344_RS05905
   MetaNetX MNXR47572

53. 12-methyl-3-oxo-tridecanoyl-ACPNADP+ oxidoreductase (3OAR12M13), EC 1.1.1.100
   12-methyl-3-oxo-tridecanoyl-ACP + proton + Nicotinamide adenine dinucleotide phosphate - reduced ⇌ 12-methyl-3-hydroxy-tridecanoyl-ACP + Nicotinamide adenine dinucleotide phosphate  (cytosol)
   Genes: SL1344_RS05895
   MetaNetX MNXR27700

54. 12-methyl-trans-tridec-2-enoyl-ACPNAD+ oxidoreductase (A-specific) (EAR12M13x), EC 1.3.1.9
   12-methyl-trans-tridec-2-enoyl-ACP + proton + Nicotinamide adenine dinucleotide - reduced → 12-methyl-tridecanoyl-ACP + Nicotinamide adenine dinucleotide  (cytosol)
   Genes: SL1344_RS08490
   MetaNetX MNXR27723

55. 12-methyl-tridecanoyl-ACPmalonyl-[acyl-carrier-protein] C-acyltransferase (decarboxylating) (3OAS12M13), EC 2.3.1.41
   12-methyl-tridecanoyl-ACP + proton + Malonyl-[acyl-carrier protein] → 14-methyl-3-oxo-pentadecanoyl-ACP + acyl carrier protein + Carbon dioxide  (cytosol)
   Genes: SL1344_RS05885 and SL1344_RS05905
   MetaNetX MNXR47573

56. 14-methyl-3-oxo-pentadecanoyl-ACPNADP+ oxidoreductase (3OAR14M15), EC 1.1.1.100
   14-methyl-3-oxo-pentadecanoyl-ACP + proton + Nicotinamide adenine dinucleotide phosphate - reduced ⇌ 14-methyl-3-hydroxy-pentadecanoyl-ACP + Nicotinamide adenine dinucleotide phosphate  (cytosol)
   Genes: SL1344_RS05895
   MetaNetX MNXR27704

57. 14-methyl-trans-pentadec-2-enoyl-ACPNAD+ oxidoreductase (A-specific) (EAR14M15x), EC 1.3.1.9
   14-methyl-trans-pentadec-2-enoyl-ACP + proton + Nicotinamide adenine dinucleotide - reduced → 14-methyl-pentadecanoyl-ACP + Nicotinamide adenine dinucleotide  (cytosol)
   Genes: SL1344_RS08490
   MetaNetX MNXR27724

58. 4-methyl-trans-pent-2-enoyl-ACPNAD+ oxidoreductase (A-specific) (EAR4M5x), EC 1.3.1.9
   4-methyl-trans-pent-2-enoyl-ACP + proton + Nicotinamide adenine dinucleotide - reduced → 4-methyl-pentanoyl-ACP + Nicotinamide adenine dinucleotide  (cytosol)
   Genes: SL1344_RS08490
   MetaNetX MNXR27719

59. 4-methyl-pentanoyl-ACPmalonyl-[acyl-carrier-protein] C-acyltransferase (decarboxylating) (3OAS4M5), EC 2.3.1.41
   4-methyl-pentanoyl-ACP + proton + Malonyl-[acyl-carrier protein] → 6-methyl-3-oxo-heptanoyl-ACP + acyl carrier protein + Carbon dioxide  (cytosol)
   Genes: SL1344_RS05885 and SL1344_RS05905
   MetaNetX MNXR47569

60. 6-methyl-3-oxo-heptanoyl-ACPNADP+ oxidoreductase (3OAR6M7), EC 1.1.1.100
   6-methyl-3-oxo-heptanoyl-ACP + proton + Nicotinamide adenine dinucleotide phosphate - reduced ⇌ 6-methyl-3-hydroxy-heptanoyl-ACP + Nicotinamide adenine dinucleotide phosphate  (cytosol)
   Genes: SL1344_RS05895
   MetaNetX MNXR27688

61. 6-methyl-trans-hept-2-enoyl-ACPNAD+ oxidoreductase (A-specific) (EAR6M7x), EC 1.3.1.9
   6-methyl-trans-hept-2-enoyl-ACP + proton + Nicotinamide adenine dinucleotide - reduced → 6-methyl-heptanoyl-ACP + Nicotinamide adenine dinucleotide  (cytosol)
   Genes: SL1344_RS08490
   MetaNetX MNXR27720

62. 6-methyl-heptanoyl-ACPmalonyl-[acyl-carrier-protein] C-acyltransferase (decarboxylating) (3OAS6M7), EC 2.3.1.41
   6-methyl-heptanoyl-ACP + proton + Malonyl-[acyl-carrier protein] → 8-methyl-3-oxo-nonanoyl-ACP + acyl carrier protein + Carbon dioxide  (cytosol)
   Genes: SL1344_RS05885 and SL1344_RS05905
   MetaNetX MNXR47570

63. 8-methyl-3-oxo-nonanoyl-ACPNADP+ oxidoreductase (3OAR8M9), EC 1.1.1.100
   8-methyl-3-oxo-nonanoyl-ACP + proton + Nicotinamide adenine dinucleotide phosphate - reduced ⇌ 8-methyl-3-hydroxy-nonanoyl-ACP + Nicotinamide adenine dinucleotide phosphate  (cytosol)
   Genes: SL1344_RS05895
   MetaNetX MNXR27692

64. 8-methyl-trans-non-2-enoyl-ACPNAD+ oxidoreductase (A-specific) (EAR8M9x), EC 1.3.1.9
   8-methyl-trans-non-2-enoyl-ACP + proton + Nicotinamide adenine dinucleotide - reduced → 8-methyl-nonanoyl-ACP + Nicotinamide adenine dinucleotide  (cytosol)
   Genes: SL1344_RS08490
   MetaNetX MNXR27721

65. 8-methyl-nonanoyl-ACPmalonyl-[acyl-carrier-protein] C-acyltransferase (decarboxylating) (3OAS8M9), EC 2.3.1.41
   8-methyl-nonanoyl-ACP + proton + Malonyl-[acyl-carrier protein] → 10-methyl-3-oxo-undecanoyl-ACP + acyl carrier protein + Carbon dioxide  (cytosol)
   Genes: SL1344_RS05885 and SL1344_RS05905
   MetaNetX MNXR47571

66. 10-methyl-3-oxo-undecanoyl-ACPNADP+ oxidoreductase (3OAR10M11), EC 1.1.1.100
   10-methyl-3-oxo-undecanoyl-ACP + proton + Nicotinamide adenine dinucleotide phosphate - reduced ⇌ 10-methyl-3-hydroxy-undecanoyl-ACP + Nicotinamide adenine dinucleotide phosphate  (cytosol)
   Genes: SL1344_RS05895
   MetaNetX MNXR27696

67. 3-hydroxyacyl-CoA dehydratase (3-hydroxyisobutyryl-CoA) (ECOAH12), EC 4.2.1.17
   2-Methylprop-2-enoyl-CoA + Water → (S)-3-Hydroxyisobutyryl-CoA  (cytosol)
   Genes: SL1344_RS20470 or SL1344_RS12250
   MetaNetX MNXR32870

68. 2-Methylprop-2-enoyl-CoA (2-Methylbut-2-enoyl-CoA) (ECOAH9), EC 4.2.1.17
   2-methylcrotonoyl-CoA(4-) + Water ⇌ (2S,3S)-3-hydroxy-2-methylbutanoyl-CoA(4-)  (cytosol)
   Genes: SL1344_RS12250 or SL1344_RS20470
   MetaNetX MNXR1873

69. 3-hydroxyacyl-CoA dehydrogenase (2-Methylacetoacetyl-CoA) (HACD9), EC 1.1.1.35
   (2S,3S)-3-hydroxy-2-methylbutanoyl-CoA(4-) + Nicotinamide adenine dinucleotide ⇌ 2-methylacetoacetyl-CoA(4-) + proton + Nicotinamide adenine dinucleotide - reduced  (cytosol)
   Genes: ((SL1344_RS20470 or SL1344_RS12250) and unknown gene) or (SL1344_RS20470 or SL1344_RS12250)
   MetaNetX MNXR2909

70. Fatty-Acid- Coenzyme A Ligase (Tetradecanoate) (FACOAL140i), EC 6.2.1.3
   ATP + Coenzyme A + tetradecanoate (n-C14:0) → AMP + Diphosphate + Tetradecanoyl-CoA (n-C14:0CoA)  (cytosol)
   Genes: WP_000758418.1 or SL1344_RS09080

71. C160 Fatty Acid Activation (FACOAL160i), EC 6.2.1.3
   ATP + Coenzyme A + Hexadecanoate (n-C16:0) → AMP + Palmitoyl-CoA (n-C16:0CoA) + Diphosphate  (cytosol)
   Genes: SL1344_RS09080 or WP_000758418.1

72. Fatty-Acid- Coenzyme A Ligase (Hexadecenoate) (FACOAL161)
   ATP + Coenzyme A + Hexadecenoate (n-C16:1) ⇌ AMP + Hexadecenoyl-CoA (n-C16:1CoA) + Diphosphate  (cytosol)
   Genes: SL1344_RS09080 or WP_000758418.1
   MetaNetX MNXR99156

73. C180 Fatty Acid Activation (FACOAL180i), EC 6.2.1.3
   ATP + Coenzyme A + octadecanoate (n-C18:0) → AMP + Diphosphate + Stearoyl-CoA (n-C18:0CoA)  (cytosol)
   Genes: WP_000758418.1 or SL1344_RS09080

74. C181 Fatty Acid Activation (FACOAL181i), EC 6.2.1.3
   ATP + Coenzyme A + octadecenoate (n-C18:1) → AMP + Octadecenoyl-CoA (n-C18:1CoA) + Diphosphate  (cytosol)
   Genes: SL1344_RS09080 or WP_000758418.1

75. fatty-acid--CoA ligase (ANTEISO15) (FACOALAI15), EC 6.2.1.3
   ATP + Coenzyme A + Fatty acid (Anteiso-C15:0) ⇌ fa4coa,Anteiso-C15:0 CoA Anteisopentadecanoyl-CoA + AMP + Diphosphate  (cytosol)
   Genes: SL1344_RS09080 or WP_000758418.1
   MetaNetX MNXR27602

76. fatty-acid--CoA ligase (ANTEISO17) (FACOALAI17), EC 6.2.1.3
   ATP + Coenzyme A + Fatty acid (Anteiso-C17:0) ⇌ fa12coa,Anteiso-C17:0 CoA Anteisoheptadecanoyl-CoA + AMP + Diphosphate  (cytosol)
   Genes: SL1344_RS09080 or WP_000758418.1
   MetaNetX MNXR27605

77. fatty-acid--CoA ligase (ISO14) (FACOALI14), EC 6.2.1.3
   ATP + Coenzyme A + Fatty acid (Iso-C14:0) ⇌ AMP + fa1coa,Iso-C14:0 CoA Isotetradecanoyl-CoA + Diphosphate  (cytosol)
   Genes: SL1344_RS09080 or WP_000758418.1
   MetaNetX MNXR27601

78. fatty-acid--CoA ligase (ISO15) (FACOALI15), EC 6.2.1.3
   ATP + Coenzyme A + Fatty acid (Iso-C15:0) ⇌ AMP + fa3coa,Iso-C15:0 CoA Isopentadecanoyl-CoA + Diphosphate  (cytosol)
   Genes: SL1344_RS09080 or WP_000758418.1
   MetaNetX MNXR27603

79. fatty-acid--CoA ligase (ISO16) (FACOALI16), EC 6.2.1.3
   ATP + Coenzyme A + Fatty acid (iso-C16:0) ⇌ AMP + fa6coa,Iso-C16:0 CoA Isohexadecanoyl-CoA + Diphosphate  (cytosol)
   Genes: WP_000758418.1 or SL1344_RS09080
   MetaNetX MNXR27604

80. fatty-acid--CoA ligase (ISO17) (FACOALI17), EC 6.2.1.3
   ATP + Coenzyme A + Fatty acid (Iso-C17:0) ⇌ AMP + fa11coa, Iso-C17:0 CoA Isoheptadecanoyl-CoA + Diphosphate  (cytosol)
   Genes: SL1344_RS09080 or WP_000758418.1
   MetaNetX MNXR27606

81. 3-hydroxyacyl-CoA dehydrogenase (acetoacetyl-CoA) (HACD1), EC 1.1.1.35
   Acetoacetyl-CoA + proton + Nicotinamide adenine dinucleotide - reduced ⇌ (S)-3-hydroxybutanoyl-CoA(4-) + Nicotinamide adenine dinucleotide  (cytosol)
   Genes: ((SL1344_RS20470 or SL1344_RS12250) and unknown gene) or (SL1344_RS20470 or SL1344_RS12250)
   MetaNetX MNXR2899

82. 3-hydroxyacyl-CoA dehydratase (3-hydroxybutanoyl-CoA) (ECOAH1), EC 4.2.1.17
   (S)-3-hydroxybutanoyl-CoA(4-) ⇌ crotonoyl-CoA(4-) + Water  (cytosol)
   Genes: SL1344_RS12250 or SL1344_RS20470
   MetaNetX MNXR1863

83. 3-hydroxyacyl-CoA dehydrogenase (3-oxohexanoyl-CoA) (HACD2), EC 1.1.1.35
   3-Oxohexanoyl-CoA + proton + Nicotinamide adenine dinucleotide - reduced ⇌ (S)-3-Hydroxyhexanoyl-CoA + Nicotinamide adenine dinucleotide  (cytosol)
   Genes: (unknown gene and (SL1344_RS12250 or SL1344_RS20470)) or (SL1344_RS12250 or SL1344_RS20470)
   MetaNetX MNXR2901

84. 3-hydroxyacyl-CoA dehydrogenase (3-oxooctanoyl-CoA) (HACD3), EC 1.1.1.35
   3-Oxooctanoyl-CoA + proton + Nicotinamide adenine dinucleotide - reduced ⇌ (S)-3-Hydroxyoctanoyl-CoA + Nicotinamide adenine dinucleotide  (cytosol)
   Genes: ((SL1344_RS20470 or SL1344_RS12250) and unknown gene) or (SL1344_RS12250 or SL1344_RS20470)
   MetaNetX MNXR2902

85. 3-hydroxyacyl-CoA dehydratase (3-hydroxyoctanoyl-CoA) (ECOAH3), EC 4.2.1.17
   (S)-3-Hydroxyoctanoyl-CoA ⇌ Water + trans-Oct-2-enoyl-CoA  (cytosol)
   Genes: SL1344_RS20470 or SL1344_RS12250
   MetaNetX MNXR1867

86. 3-hydroxyacyl-CoA dehydrogenase (3-oxodecanoyl-CoA) (HACD4), EC 1.1.1.35
   3-Oxodecanoyl-CoA + proton + Nicotinamide adenine dinucleotide - reduced ⇌ (S)-3-Hydroxydecanoyl-CoA + Nicotinamide adenine dinucleotide  (cytosol)
   Genes: (unknown gene and (SL1344_RS20470 or SL1344_RS12250)) or (SL1344_RS20470 or SL1344_RS12250)
   MetaNetX MNXR2903

87. 3-hydroxyacyl-CoA dehydratase (3-hydroxydecanoyl-CoA) (ECOAH4), EC 4.2.1.17
   (S)-3-Hydroxydecanoyl-CoA ⇌ trans-Dec-2-enoyl-CoA + Water  (cytosol)
   Genes: SL1344_RS12250 or SL1344_RS20470
   MetaNetX MNXR1868

88. 3-hydroxyacyl-CoA dehydrogenase (3-oxododecanoyl-CoA) (HACD5), EC 1.1.1.35
   3-Oxododecanoyl-CoA + proton + Nicotinamide adenine dinucleotide - reduced ⇌ (S)-3-Hydroxydodecanoyl-CoA + Nicotinamide adenine dinucleotide  (cytosol)
   Genes: ((SL1344_RS20470 or SL1344_RS12250) and unknown gene) or (SL1344_RS20470 or SL1344_RS12250)
   MetaNetX MNXR2904

89. 3-hydroxyacyl-CoA dehydratase (3-hydroxydodecanoyl-CoA) (ECOAH5), EC 4.2.1.17
   (S)-3-Hydroxydodecanoyl-CoA ⇌ trans-Dodec-2-enoyl-CoA + Water  (cytosol)
   Genes: SL1344_RS20470 or SL1344_RS12250
   MetaNetX MNXR1869

90. 3-hydroxyacyl-CoA dehydrogenase (3-oxotetradecanoyl-CoA) (HACD6), EC 1.1.1.35
   3-Oxotetradecanoyl-CoA + proton + Nicotinamide adenine dinucleotide - reduced ⇌ (S)-3-Hydroxytetradecanoyl-CoA + Nicotinamide adenine dinucleotide  (cytosol)
   Genes: ((SL1344_RS12250 or SL1344_RS20470) and unknown gene) or (SL1344_RS12250 or SL1344_RS20470)
   MetaNetX MNXR2905

91. 3-hydroxyacyl-CoA dehydratase (3-hydroxytetradecanoyl-CoA) (ECOAH6), EC 4.2.1.17
   (S)-3-Hydroxytetradecanoyl-CoA ⇌ Water + trans-Tetradec-2-enoyl-CoA  (cytosol)
   Genes: SL1344_RS20470 or SL1344_RS12250
   MetaNetX MNXR1870

92. 3-hydroxyacyl-CoA dehydrogenase (3-oxohexadecanoyl-CoA) (HACD7), EC 1.1.1.35
   3-oxopalmitoyl-CoA(4-) + proton + Nicotinamide adenine dinucleotide - reduced ⇌ (S)-3-Hydroxyhexadecanoyl-CoA + Nicotinamide adenine dinucleotide  (cytosol)
   Genes: ((SL1344_RS12250 or SL1344_RS20470) and unknown gene) or (SL1344_RS12250 or SL1344_RS20470)
   MetaNetX MNXR2906

93. 3-hydroxyacyl-CoA dehydratase (3-hydroxyhexadecanoyl-CoA) (ECOAH7), EC 4.2.1.17
   (S)-3-Hydroxyhexadecanoyl-CoA ⇌ Water + trans-Hexadec-2-enoyl-CoA  (cytosol)
   Genes: SL1344_RS12250 or SL1344_RS20470
   MetaNetX MNXR1871

94. 3-hydroxyadipyl-CoA dehydrogenase (NADH) (HADPCOADH3), EC 1.1.1.35
   (3S)-3-Hydroxyadipyl-CoA + Nicotinamide adenine dinucleotide → proton + Nicotinamide adenine dinucleotide - reduced + 3-Oxoadipyl-CoA  (cytosol)
   Genes: (unknown gene and (SL1344_RS20470 or SL1344_RS12250)) or (SL1344_RS12250 or SL1344_RS20470)
   MetaNetX MNXR60328

95. beta-ketoacyl-ACP synthase (KAS14), EC 2.3.1.41
   Acetyl-ACP + proton + Malonyl-[acyl-carrier protein] → acyl carrier protein + Acetoacetyl-ACP + Carbon dioxide  (cytosol)
   Genes: (SL1344_RS05885 and SL1344_RS05905) or SL1344_RS12200
   MetaNetX MNXR83172

96. 3-oxoacyl-[acyl-carrier-protein] reductase (n-C4:0) (3OAR40), EC 1.1.1.100
   Acetoacetyl-ACP + proton + Nicotinamide adenine dinucleotide phosphate - reduced ⇌ (3R)-3-Hydroxyacyl-[acyl-carrier protein] + Nicotinamide adenine dinucleotide phosphate  (cytosol)
   Genes: SL1344_RS05895
   MetaNetX MNXR74285

97. 3-hydroxyacyl-[acyl-carrier-protein] dehydratase (n-C4:0) (3HAD40), EC 4.2.1.59
   (3R)-3-Hydroxyacyl-[acyl-carrier protein] → But-2-enoyl-[acyl-carrier protein] + Water  (cytosol)
   MetaNetX MNXR71008

98. enoyl-[acyl-carrier-protein] reductase (NADH) (n-C4:0) (EAR40x), EC 1.3.1.9
   But-2-enoyl-[acyl-carrier protein] + proton + Nicotinamide adenine dinucleotide - reduced → Butyryl-ACP (n-C4:0ACP) + Nicotinamide adenine dinucleotide  (cytosol)
   Genes: SL1344_RS08490

99. 3-oxoacyl-[acyl-carrier-protein] synthase (n-C6:0) (3OAS60), EC 2.3.1.41
   Butyryl-ACP (n-C4:0ACP) + proton + Malonyl-[acyl-carrier protein] → 3-Oxohexanoyl-[acyl-carrier protein] + acyl carrier protein + Carbon dioxide  (cytosol)
   Genes: (SL1344_RS05905 and SL1344_RS05885) or SL1344_RS12200
   MetaNetX MNXR81385

100. 3-oxoacyl-[acyl-carrier-protein] reductase (n-C6:0) (3OAR60), EC 1.1.1.100
   3-Oxohexanoyl-[acyl-carrier protein] + proton + Nicotinamide adenine dinucleotide phosphate - reduced ⇌ (R)-3-Hydroxyhexanoyl-[acyl-carrier protein] + Nicotinamide adenine dinucleotide phosphate  (cytosol)
   Genes: SL1344_RS05895
   MetaNetX MNXR68190

101. 3-hydroxyacyl-[acyl-carrier-protein] dehydratase (n-C6:0) (3HAD60), EC 4.2.1.59
   (R)-3-Hydroxyhexanoyl-[acyl-carrier protein] → Water + trans-Hex-2-enoyl-[acyl-carrier protein]  (cytosol)
   MetaNetX MNXR68177

102. enoyl-[acyl-carrier-protein] reductase (NADH) (n-C6:0) (EAR60x), EC 1.3.1.9
   proton + Nicotinamide adenine dinucleotide - reduced + trans-Hex-2-enoyl-[acyl-carrier protein] → Hexanoyl-ACP (n-C6:0ACP) + Nicotinamide adenine dinucleotide  (cytosol)
   Genes: SL1344_RS08490
   MetaNetX MNXR68780

103. 3-oxoacyl-[acyl-carrier-protein] synthase (n-C8:0) (3OAS80), EC 2.3.1.41
   proton + Hexanoyl-ACP (n-C6:0ACP) + Malonyl-[acyl-carrier protein] → 3-Oxooctanoyl-[acyl-carrier protein] + acyl carrier protein + Carbon dioxide  (cytosol)
   Genes: (SL1344_RS05885 and SL1344_RS05905) or SL1344_RS12200
   MetaNetX MNXR81386

104. 3-oxoacyl-[acyl-carrier-protein] reductase (n-C8:0) (3OAR80), EC 1.1.1.100
   3-Oxooctanoyl-[acyl-carrier protein] + proton + Nicotinamide adenine dinucleotide phosphate - reduced ⇌ (R)-3-Hydroxyoctanoyl-[acyl-carrier protein] + Nicotinamide adenine dinucleotide phosphate  (cytosol)
   Genes: SL1344_RS05895
   MetaNetX MNXR68191

105. 3-hydroxyacyl-[acyl-carrier-protein] dehydratase (n-C8:0) (3HAD80), EC 4.2.1.59
   (R)-3-Hydroxyoctanoyl-[acyl-carrier protein] → Water + trans-Oct-2-enoyl-[acyl-carrier protein]  (cytosol)
   MetaNetX MNXR68178

106. enoyl-[acyl-carrier-protein] reductase (NADH) (n-C8:0) (EAR80x), EC 1.3.1.9
   proton + Nicotinamide adenine dinucleotide - reduced + trans-Oct-2-enoyl-[acyl-carrier protein] → Nicotinamide adenine dinucleotide + Octanoyl-ACP (n-C8:0ACP)  (cytosol)
   Genes: SL1344_RS08490
   MetaNetX MNXR68782

107. 3-oxoacyl-[acyl-carrier-protein] synthase (n-C10:0) (3OAS100), EC 2.3.1.41
   proton + Malonyl-[acyl-carrier protein] + Octanoyl-ACP (n-C8:0ACP) → 3-Oxodecanoyl-[acyl-carrier protein] + acyl carrier protein + Carbon dioxide  (cytosol)
   Genes: (SL1344_RS05885 and SL1344_RS05905) or SL1344_RS12200
   MetaNetX MNXR81380

108. 3-oxoacyl-[acyl-carrier-protein] reductase (n-C10:0) (3OAR100), EC 1.1.1.100
   3-Oxodecanoyl-[acyl-carrier protein] + proton + Nicotinamide adenine dinucleotide phosphate - reduced ⇌ (R)-3-Hydroxydecanoyl-[acyl-carrier protein] + Nicotinamide adenine dinucleotide phosphate  (cytosol)
   Genes: SL1344_RS05895
   MetaNetX MNXR68183

109. 3-hydroxyacyl-[acyl-carrier-protein] dehydratase (n-C10:0) (3HAD100), EC 4.2.1.59
   (R)-3-Hydroxydecanoyl-[acyl-carrier protein] → Water + trans-Dec-2-enoyl-[acyl-carrier protein]  (cytosol)
   MetaNetX MNXR68167

110. enoyl-[acyl-carrier-protein] reductase (NADH) (n-C10:0) (EAR100x), EC 1.3.1.9
   proton + Nicotinamide adenine dinucleotide - reduced + trans-Dec-2-enoyl-[acyl-carrier protein] → Decanoyl-ACP (n-C10:0ACP) + Nicotinamide adenine dinucleotide  (cytosol)
   Genes: SL1344_RS08490
   MetaNetX MNXR68768

111. 3-oxoacyl-[acyl-carrier-protein] synthase (n-C12:0) (3OAS120), EC 2.3.1.41
   Decanoyl-ACP (n-C10:0ACP) + proton + Malonyl-[acyl-carrier protein] → 3-Oxododecanoyl-[acyl-carrier protein] + acyl carrier protein + Carbon dioxide  (cytosol)
   Genes: (SL1344_RS05885 and SL1344_RS05905) or SL1344_RS12200
   MetaNetX MNXR81381

112. 3-oxoacyl-[acyl-carrier-protein] reductase (n-C12:0) (3OAR120), EC 1.1.1.100
   3-Oxododecanoyl-[acyl-carrier protein] + proton + Nicotinamide adenine dinucleotide phosphate - reduced ⇌ (R)-3-Hydroxydodecanoyl-[acyl-carrier protein] + Nicotinamide adenine dinucleotide phosphate  (cytosol)
   Genes: SL1344_RS05895
   MetaNetX MNXR68184

113. 3-hydroxyacyl-[acyl-carrier-protein] dehydratase (n-C12:0) (3HAD120), EC 4.2.1.59
   (R)-3-Hydroxydodecanoyl-[acyl-carrier protein] → Water + trans-Dodec-2-enoyl-[acyl-carrier protein]  (cytosol)
   MetaNetX MNXR68168

114. enoyl-[acyl-carrier-protein] reductase (NADH) (n-C12:0) (EAR120x), EC 1.3.1.9
   proton + Nicotinamide adenine dinucleotide - reduced + trans-Dodec-2-enoyl-[acyl-carrier protein] → Dodecanoyl-ACP (n-C12:0ACP) + Nicotinamide adenine dinucleotide  (cytosol)
   Genes: SL1344_RS08490
   MetaNetX MNXR68770

115. 3-oxoacyl-[acyl-carrier-protein] synthase (n-C14:0) (3OAS140), EC 2.3.1.41
   Dodecanoyl-ACP (n-C12:0ACP) + proton + Malonyl-[acyl-carrier protein] → 3-Oxotetradecanoyl-[acyl-carrier protein] + acyl carrier protein + Carbon dioxide  (cytosol)
   Genes: (SL1344_RS05885 and SL1344_RS05905) or SL1344_RS12200
   MetaNetX MNXR81382

116. 3-oxoacyl-[acyl-carrier-protein] reductase (n-C14:0) (3OAR140), EC 1.1.1.100
   3-Oxotetradecanoyl-[acyl-carrier protein] + proton + Nicotinamide adenine dinucleotide phosphate - reduced ⇌ (R)-3-Hydroxytetradecanoyl-[acyl-carrier protein] + Nicotinamide adenine dinucleotide phosphate  (cytosol)
   Genes: SL1344_RS05895
   MetaNetX MNXR68185

117. 3-hydroxyacyl-[acyl-carrier-protein] dehydratase (n-C14:0) (3HAD140), EC 4.2.1.59
   (R)-3-Hydroxytetradecanoyl-[acyl-carrier protein] → Water + trans-Tetradec-2-enoyl-[acyl-carrier protein]  (cytosol)
   MetaNetX MNXR68170

118. enoyl-[acyl-carrier-protein] reductase (NADH) (n-C14:0) (EAR140x), EC 1.3.1.9
   proton + Nicotinamide adenine dinucleotide - reduced + trans-Tetradec-2-enoyl-[acyl-carrier protein] → Myristoyl-ACP (n-C14:0ACP) + Nicotinamide adenine dinucleotide  (cytosol)
   Genes: SL1344_RS08490
   MetaNetX MNXR68773

119. 3-oxoacyl-[acyl-carrier-protein] synthase (n-C16:0) (3OAS160), EC 2.3.1.41
   proton + Malonyl-[acyl-carrier protein] + Myristoyl-ACP (n-C14:0ACP) → 3-Oxohexadecanoyl-[acyl-carrier protein] + acyl carrier protein + Carbon dioxide  (cytosol)
   Genes: (SL1344_RS05885 and SL1344_RS05905) or SL1344_RS12200
   MetaNetX MNXR81383

120. 3-oxoacyl-[acyl-carrier-protein] reductase (n-C16:0) (3OAR160), EC 1.1.1.100
   3-Oxohexadecanoyl-[acyl-carrier protein] + proton + Nicotinamide adenine dinucleotide phosphate - reduced ⇌ R-3-hydroxypalmitoyl-[acyl-carrier protein] + Nicotinamide adenine dinucleotide phosphate  (cytosol)
   Genes: SL1344_RS05895
   MetaNetX MNXR68186

121. 3-hydroxyacyl-[acyl-carrier-protein] dehydratase (n-C16:0) (3HAD160), EC 4.2.1.59
   R-3-hydroxypalmitoyl-[acyl-carrier protein] → Water + trans-Hexadec-2-enoyl-[acyl-carrier protein]  (cytosol)
   MetaNetX MNXR68172

122. enoyl-[acyl-carrier-protein] reductase (NADH) (n-C16:0) (EAR160x), EC 1.3.1.9
   proton + Nicotinamide adenine dinucleotide - reduced + trans-Hexadec-2-enoyl-[acyl-carrier protein] → Nicotinamide adenine dinucleotide + Palmitoyl-ACP (n-C16:0ACP)  (cytosol)
   Genes: SL1344_RS08490
   MetaNetX MNXR74372

123. 3-oxoacyl-[acyl-carrier-protein] synthase (n-C18:0) (3OAS180), EC 2.3.1.41
   proton + Malonyl-[acyl-carrier protein] + Palmitoyl-ACP (n-C16:0ACP) → 3-Oxooctadecanoyl-[acyl-carrier protein] + acyl carrier protein + Carbon dioxide  (cytosol)
   Genes: SL1344_RS05905 and SL1344_RS05885
   MetaNetX MNXR79893

124. 3-oxoacyl-[acyl-carrier-protein] reductase (n-C18:0) (3OAR180), EC 1.1.1.100
   3-Oxooctadecanoyl-[acyl-carrier protein] + proton + Nicotinamide adenine dinucleotide phosphate - reduced ⇌ (R)-3-Hydroxyoctadecanoyl-[acyl-carrier protein] + Nicotinamide adenine dinucleotide phosphate  (cytosol)
   Genes: SL1344_RS05895
   MetaNetX MNXR27735

125. 3-hydroxyacyl-[acyl-carrier-protein] dehydratase (n-C18:0) (3HAD180), EC 4.2.1.59
   (R)-3-Hydroxyoctadecanoyl-[acyl-carrier protein] → Water + trans-octadec-2-enoyl-[acyl-carrier protein]  (cytosol)
   MetaNetX MNXR27736

126. enoyl-[acyl-carrier-protein] reductase (NADH) (n-C18:0) (EAR180x), EC 1.3.1.9
   proton + Nicotinamide adenine dinucleotide - reduced + trans-octadec-2-enoyl-[acyl-carrier protein] → Nicotinamide adenine dinucleotide + Octadecanoyl-ACP (n-C18:0ACP)  (cytosol)
   Genes: SL1344_RS08490
   MetaNetX MNXR27738

127. Palmitoyl Coenzyme A Hydrolase (RE0578C)
   docosanoylcoa + Water ⇌ Coenzyme A + Behenic acid + proton  (cytosol)
   Genes: WP_000425488.1 or SL1344_RS11270
   MetaNetX MNXR103463

128. Palmitoyl Coenzyme A Hydrolase (RE0579C), EC 3.1.2.2
   Water + tetracosanoyl-CoA (n-C24:0CoA) ⇌ Coenzyme A + proton + lignocerate  (cytosol)
   Genes: WP_000425488.1 or SL1344_RS11270

129. RE3237 (RE3237C)
   Water + nervonyl coenzyme A ⇌ Coenzyme A + proton + nervonate  (cytosol)
   Genes: WP_000425488.1 or SL1344_RS11270
   MetaNetX MNXR103843

130. RE3238 (RE3238C)
   11-cis-eicosenoyl-CoA + Water ⇌ Eicosenoic acid + Coenzyme A + proton  (cytosol)
   Genes: WP_000425488.1 or SL1344_RS11270
   MetaNetX MNXR103844

131. RE3239 (RE3239C)
   cis-13-docosenoyl-CoA + Water ⇌ Coenzyme A + docosenoic acid (C22:1) + proton  (cytosol)
   Genes: SL1344_RS11270 or WP_000425488.1
   MetaNetX MNXR103845